571438.0 (lanl/friendlyNets): ubiquinol-8 biosynthesis (eukaryotic)
Organism: Desulfovibrio legallii
3 reactions.
The model file names no subsystems; reactions are grouped by the subsystem or pathway that their identifiers have in BiGG, VMH, KEGG or MetaCyc, so a group may be only a fragment of its pathway.

1. RXN-9277 (rxn25474_c0), EC 1.14.13.-
   NADPH + O2 + H+ + 3-Octaprenyl-4-hydroxybenzoate => 3,4-dihydroxy-5-all-trans-octaprenylbenzoate + H2O + NADP  (cytosol)

2. 3-octaprenyl-4,5-dihydroxybenzoate methyltransferase (rxn22114_c0), EC 2.1.1.114
   S-Adenosyl-L-methionine + 3,4-dihydroxy-5-all-trans-octaprenylbenzoate => S-Adenosyl-homocysteine + H+ + 3-(3,7,11,15,19,23-octamethyltetracosa-2,6,10,14,18,22-hexaenyl) -4-hydroxy-5-methoxy-benzoic acid  (cytosol)

3. RXN-9283 (rxn25479_c0), EC 4.1.1.-
   3-(3,7,11,15,19,23-octamethyltetracosa-2,6,10,14,18,22-hexaenyl) -4-hydroxy-5-methoxy-benzoic acid + H+ => CO2 + 2-Octaprenyl-6-methoxyphenol  (cytosol)